One subsystem of Pelethosoma_sp944332155_corn_gapFilled_adapted (ParkinsonLab/Chicken_microbiome), a genome-scale metabolic model of an organism or community that the file does not name: 20 reactions and 1 gene.

1. Butyryl-[acyl-carrier protein]:malonyl-CoA C-acyltransferase(decarboxylating, oxoacyl- and enoyl-reducing), EC 2.3.1.85, 2.3.1.86
   H+ + NADH + But-2-enoyl-[acyl-carrier protein] -> NAD + Butyryl-ACP  (cytosol)
   Genes: k141_42_3164_1737
   KEGG R04429; MetaNetX MNXR108883

2. butyryl-[acyl-carrier protein]:malonyl-[acyl-carrier-protein] C-acyltransferase (decarboxylating), EC 2.3.1.85, 2.3.1.86
   H+ + Butyryl-ACP + Malonyl-acyl-carrierprotein- -> CO2 + 3-Oxohexanoyl-[acp] + ACP  (cytosol)
   Genes: k141_42_3164_1737
   KEGG R04952; MetaNetX MNXR109245

3. acetyl-CoA:[acyl-carrier-protein] S-acetyltransferase, EC 2.3.1.85, 2.3.1.86
   Acetyl-CoA + ACP <-> CoA + Acetyl-ACP  (cytosol)
   Genes: k141_42_3164_1737
   KEGG R01624; MetaNetX MNXR95376

4. Acyl-[acyl-carrier-protein]:malonyl-[acyl-carrier-protein] C-acyltransferase (decarboxylating), EC 2.3.1.85, 2.3.1.86
   H+ + Malonyl-acyl-carrierprotein- + Acetyl-ACP -> CO2 + Acetoacetyl-ACP + ACP  (cytosol)
   Genes: k141_42_3164_1737
   KEGG R04355; MetaNetX MNXR100912

5. Dodecanoyl-[acyl-carrier protein]:malonyl-CoA C-acyltransferase(decarboxylating, oxoacyl- and enoyl-reducing), EC 2.3.1.85, 2.3.1.86
   H+ + NADH + (2E)-Dodecenoyl-[acp] -> NAD + Dodecanoyl-ACP  (cytosol)
   Genes: k141_42_3164_1737
   KEGG R04724; MetaNetX MNXR109080

6. dodecanoyl-[acyl-carrier-protein]:malonyl-[acyl-carrier-protein] C-acyltransferase (decarboxylating), EC 2.3.1.85, 2.3.1.86
   H+ + Dodecanoyl-ACP + Malonyl-acyl-carrierprotein- -> CO2 + 3-oxotetradecanoyl-acp + ACP  (cytosol)
   Genes: k141_42_3164_1737
   KEGG R04726; MetaNetX MNXR109082

7. (3R)-3-Hydroxybutanoyl-[acyl-carrier-protein] hydro-lyase, EC 2.3.1.85, 2.3.1.86
   D-3-Hydroxyhexanoyl-[acp] <-> H2O + (2E)-Hexenoyl-[acp]  (cytosol)
   Genes: k141_42_3164_1737
   KEGG R04954; MetaNetX MNXR94887

8. Hexanoyl-[acyl-carrier protein]:malonyl-CoA C-acyltransferase(decarboxylating, oxoacyl- and enoyl-reducing), EC 2.3.1.85, 2.3.1.86
   H+ + NADH + (2E)-Hexenoyl-[acp] -> NAD + Hexanoyl-ACP  (cytosol)
   Genes: k141_42_3164_1737
   KEGG R04955; MetaNetX MNXR109246

9. hexanoyl-[acyl-carrier protein]:malonyl-[acyl-carrier-protein] C-acyltransferase (decarboxylating), EC 2.3.1.85, 2.3.1.86
   H+ + Hexanoyl-ACP + Malonyl-acyl-carrierprotein- -> CO2 + 3-oxooctanoyl-acp + ACP  (cytosol)
   Genes: k141_42_3164_1737
   KEGG R04957; MetaNetX MNXR109248

10. (3R)-3-Hydroxypalmitoyl-[acyl-carrier-protein] hydro-lyase, EC 2.3.1.85, 2.3.1.86
   R-3-hydroxypalmitoyl-acyl-carrierprotein- <-> H2O + (2E)-Hexadecenoyl-[acp]  (cytosol)
   Genes: k141_42_3164_1737
   KEGG R04544; MetaNetX MNXR94881

11. Hexadecanoyl-[acyl-carrier protein]:malonyl-CoA C-acyltransferase(decarboxylating, oxoacyl- and enoyl-reducing), EC 2.3.1.85, 2.3.1.86
   H+ + NADH + (2E)-Hexadecenoyl-[acp] -> NAD + hexadecanoyl-acp  (cytosol)
   Genes: k141_42_3164_1737
   KEGG R04969; MetaNetX MNXR109258

12. (3R)-3-Hydroxybutanoyl-[acyl-carrier-protein] hydro-lyase, EC 2.3.1.85, 2.3.1.86
   (R)-3-Hydroxydecanoyl-[acyl-carrier protein] <-> H2O + (2E)-Decenoyl-[acp]  (cytosol)
   Genes: k141_42_3164_1737
   KEGG R04535; MetaNetX MNXR94876

13. Decanoyl-[acyl-carrier protein]:malonyl-CoA C-acyltransferase(decarboxylating, oxoacyl- and enoyl-reducing), EC 2.3.1.85, 2.3.1.86
   H+ + NADH + (2E)-Decenoyl-[acp] -> NAD + Decanoyl-ACP  (cytosol)
   Genes: k141_42_3164_1737
   KEGG R04961; MetaNetX MNXR109252

14. Decanoyl-[acyl-carrier protein]:malonyl-[acyl-carrier-protein] C-acyltransferase (decarboxylating), EC 2.3.1.85, 2.3.1.86
   H+ + Decanoyl-ACP + Malonyl-acyl-carrierprotein- -> CO2 + 3-oxododecanoyl-acp + ACP  (cytosol)
   Genes: k141_42_3164_1737
   KEGG R04963; MetaNetX MNXR109254

15. (3R)-3-Hydroxybutanoyl-[acyl-carrier-protein] hydro-lyase, EC 2.3.1.85, 2.3.1.86
   (R)-3-Hydroxyoctanoyl-[acyl-carrier protein] -> H2O + (2E)-Octenoyl-[acp]  (cytosol)
   Genes: k141_42_3164_1737
   KEGG R04537; MetaNetX MNXR94888

16. Octanoyl-[acyl-carrier protein]:malonyl-CoA C-acyltransferase(decarboxylating, oxoacyl- and enoyl-reducing), EC 2.3.1.85, 2.3.1.86
   H+ + NADH + (2E)-Octenoyl-[acp] -> NAD + Octanoyl-ACP  (cytosol)
   Genes: k141_42_3164_1737
   KEGG R04958; MetaNetX MNXR109249

17. Octanoyl-[acyl-carrier protein]:malonyl-[acyl-carrier-protein] C-acyltransferase (decarboxylating), EC 2.3.1.85, 2.3.1.86
   H+ + Octanoyl-ACP + Malonyl-acyl-carrierprotein- -> CO2 + 3-oxodecanoyl-acp + ACP  (cytosol)
   Genes: k141_42_3164_1737
   KEGG R04960; MetaNetX MNXR109251

18. (3R)-3-Hydroxypalmitoyl-[acyl-carrier-protein] hydro-lyase, EC 2.3.1.85, 2.3.1.86
   HMA <-> H2O + (2E)-Tetradecenoyl-[acp]  (cytosol)
   Genes: k141_42_3164_1737
   KEGG R04568; MetaNetX MNXR94879

19. Tetradecanoyl-[acyl-carrier protein]:malonyl-CoA C-acyltransferase(decarboxylating, oxoacyl- and enoyl-reducing), EC 2.3.1.85, 2.3.1.86
   H+ + NADH + (2E)-Tetradecenoyl-[acp] -> NAD + Myristoyl-ACP  (cytosol)
   Genes: k141_42_3164_1737
   KEGG R04966; MetaNetX MNXR109255

20. Tetradecanoyl-[acyl-carrier protein]:malonyl-[acyl-carrier-protein] C-acyltransferase (decarboxylating), EC 2.3.1.85, 2.3.1.86
   H+ + Myristoyl-ACP + Malonyl-acyl-carrierprotein- -> CO2 + 3-oxohexadecanoyl-acp + ACP  (cytosol)
   Genes: k141_42_3164_1737
   KEGG R04968; MetaNetX MNXR109257

Subsystem: streptorubin B biosynthesis